# De Novo Triacylglycerol Biosynthesis TG(a-21:0/20:0/22:0) (SMP0038137, PW039041)

Organism: Homo sapiens
Category: Metabolic

## Description
A triglyceride (TG, triacylglycerol, TAG, or triacylglyceride) is an ester derived from glycerol and three fatty acids. Triglycerides are the main constituents of body fat in humans and other animals, as well as vegetable fat. They are also present in the blood to enable the bidirectional transference of adipose fat and blood glucose from the liver, and are a major component of human skin oils. (Wikipedia) De novo biosynthesis of triglycerides is also known as the phosphatidic acid pathway, and it is mainly associated with the liver and adipose tissue. All membrane-localized enzymes are coloured dark green in the image. First, dihydroxyacetone phosphate (or glycerone phosphate) from glycolysis is used by the cytosolic enzyme glycerol-3-phosphate dehydrogenase [NAD(+)] to synthesize sn-glycerol 3-phosphate. Second, the mitochondrial outer membrane enzyme glycerol-3-phosphate acyltransferase esterifies an acyl-group to the sn-1 position of sn-glycerol 3-phosphate to form 1-acyl-sn-glycerol 3-phosphate (lysophosphatidic acid or LPA). The next three steps are localized to the endoplasmic reticulum membrane. The enzyme 1-acyl-sn-glycerol-3-phosphate acyltransferase converts LPA into phosphatidic acid (1,2-diacyl-sn-glycerol 3-phosphate) by esterifying an acyl-group to the sn-2 position of the glycerol backbone. Next, magnesium-dependent phosphatidate phosphatase catalyzes the conversion of phosphatidic acid into diacylglycerol. Last, the enzyme diacylglycerol O-acyltransferase synthesizes triacylglycerol from diacylglycerol and a fatty acyl-CoA.

## Steps
1. NADH + Dihydroxyacetone phosphate + Hydrogen Ion => NAD + Glycerol 3-phosphate; catalysed by Glycerol-3-phosphate dehydrogenase [NAD(+)], cytoplasmic (GPD1)
2. Anteisoheneicosanoyl-CoA + Glycerol 3-phosphate => Coenzyme A + LPA(a-21:0/0:0); catalysed by Glycerol-3-phosphate acyltransferase 1, mitochondrial (GPAM)
3. Eicosanoyl-CoA + LPA(a-21:0/0:0) => Coenzyme A + PA(a-21:0/20:0); catalysed by 1-acyl-sn-glycerol-3-phosphate acyltransferase alpha (AGPAT1)
4. Water + PA(a-21:0/20:0) => DG(a-21:0/20:0/0:0) + Phosphate; catalysed by Phosphatidate phosphatase LPIN1 (LPIN1)
5. Docosanoyl-CoA + DG(a-21:0/20:0/0:0) => Coenzyme A + TG(a-21:0/20:0/22:0); catalysed by Diacylglycerol O-acyltransferase 1 (DGAT1)

## Linked pathways
Glycolysis via Dihydroxyacetone phosphate

## Proteins
Glycerol-3-phosphate acyltransferase 1, mitochondrial (GPAM, Q9HCL2); Glycerol-3-phosphate dehydrogenase [NAD(+)], cytoplasmic (GPD1, P21695); 1-acyl-sn-glycerol-3-phosphate acyltransferase alpha (AGPAT1, Q99943); Diacylglycerol O-acyltransferase 1 (DGAT1, O75907); Phosphatidate phosphatase LPIN1 (LPIN1, Q14693)

## Metabolites
Anteisoheneicosanoyl-CoA; Coenzyme A; DG(a-21:0/20:0/0:0); Dihydroxyacetone phosphate; Docosanoyl-CoA; Eicosanoyl-CoA; Glycerol 3-phosphate; Hydrogen Ion; LPA(a-21:0/0:0); NAD; NADH; PA(a-21:0/20:0); Phosphate; TG(a-21:0/20:0/22:0); Water

## References
PMID 18238778, PMID 21873652, PMID 16214399, PMID 8944226, PMID 24549054, PMID 7772607, PMID 14702039, PMID 17974005